# Chlorocyclohexane and chlorobenzene degradation - Paracoccus sp. AK26
KEGG pathway paak00361
Organism: Paracoccus sp. AK26 (Prokaryotes > Bacteria > Alphaproteobacteria > Paracoccus)
The steps and any description are KEGG's general ones. This genome's genes are matched to them by orthology.
Class: Metabolism > Xenobiotics biodegradation and metabolism

Reactions
2,5-Dichloro-carboxymethylenebut-2-en-4-olide => 2,5-Dichloro-4-oxohex-2-enedioate. 2,5-Dichloro-carboxymethylenebut-2-en-4-olide + H2O <=> 2,5-Dichloro-4-oxohex-2-enedioate (R06835, EC 3.1.1.45). Catalysed by carboxymethylenebutenolidase: FIU66_16815.
cis-2-Chloro-4-carboxymethylenebut-2-en-1,4-olide => 2-Chloromaleylacetate. cis-2-Chloro-4-carboxymethylenebut-2-en-1,4-olide + H2O <=> 2-Chloromaleylacetate (R05511, EC 3.1.1.45). Catalysed by carboxymethylenebutenolidase: FIU66_16815.
trans-4-Carboxymethylenebut-2-en-4-olide => 2-Maleylacetate. trans-4-Carboxymethylenebut-2-en-4-olide + H2O <=> 2-Maleylacetate (R06838, EC 3.1.1.45). Catalysed by carboxymethylenebutenolidase: FIU66_16815.
cis-4-Carboxymethylenebut-2-en-4-olide => 2-Maleylacetate. cis-4-Carboxymethylenebut-2-en-4-olide + H2O <=> 2-Maleylacetate (R03893, EC 3.1.1.45). Catalysed by carboxymethylenebutenolidase: FIU66_16815.
Protoanemonin => cis-Acetylacrylate. Protoanemonin + H2O <=> cis-Acetylacrylate (R05510, EC 3.1.1.45). Catalysed by carboxymethylenebutenolidase: FIU66_16815.
4-Chlorocatechol => 5-Chloro-2-hydroxymuconic semialdehyde. 4-Chlorocatechol + Oxygen <=> 5-Chloro-2-hydroxymuconic semialdehyde (R05406, EC 1.13.11.2). Catalysed by catechol 2,3-dioxygenase: FIU66_13070.
2,3,5-Trichlorodienelactone => 2,3,5-Trichloromaleylacetate. 2,3,5-Trichlorodienelactone + H2O <=> 2,3,5-Trichloromaleylacetate (R09136, EC 3.1.1.45). Catalysed by carboxymethylenebutenolidase: FIU66_16815.
